GCF_000160535.1 (canc1993/cheshire-gapfilling): Valine, leucine, and isoleucine metabolism
Organism: an organism or community that the file does not name
14 reactions and 11 genes.
The model file names no subsystems; reactions are grouped by the subsystem or pathway that their identifiers have in BiGG, VMH, KEGG or MetaCyc, so a group may be only a fragment of its pathway.

- 2-Oxobutanoate + H+ + Pyruvate → (S)-2-Aceto-2-hydroxybutanoate + CO2 in the cytosol. 2-aceto-2-hydroxybutanoate synthase (EC 2.2.1.6), encoded by WP_007173912.1.
- (S)-2-Aceto-2-hydroxybutanoate + H+ + Nicotinamide adenine dinucleotide phosphate - reduced ⇌ (R)-2,3-Dihydroxy-3-methylpentanoate + Nicotinamide adenine dinucleotide phosphate in the cytosol. Ketol-acid reductoisomerase (2-Acetolactate) (EC 1.1.1.86), encoded by WP_007173915.1.
- (R)-2,3-Dihydroxy-3-methylpentanoate → (S)-3-Methyl-2-oxopentanoate + H2O in the cytosol. Dihydroxy-acid dehydratase (2,3-dihydroxy-3-methylpentanoate) (EC 4.2.1.9), encoded by WP_007173911.1.
- 2-Oxoglutarate + L-Isoleucine ⇌ (S)-3-Methyl-2-oxopentanoate + L-Glutamate in the cytosol. Isoleucine transaminase (EC 2.6.1.42), encoded by WP_007172749.1.
- 2-Oxoglutarate + L-Leucine ⇌ 4-Methyl-2-oxopentanoate + L-Glutamate in the cytosol. Leucine transaminase (EC 2.6.1.67), encoded by WP_007172749.1.
- 2-Oxoglutarate + L-Valine ⇌ 3-Methyl-2-oxobutanoate + L-Glutamate in the cytosol. Valine transaminase (EC 2.6.1.6), encoded by WP_007172749.1.
- 3-Methyl-2-oxobutanoate + Acetyl-CoA + H2O → 3-Carboxy-3-hydroxy-4-methylpentanoate + Coenzyme A + H+ in the cytosol. 2-isopropylmalate synthase (EC 2.3.3.13), encoded by WP_007174435.1.
- 2-Isopropylmaleate + H2O ⇌ 3-Carboxy-3-hydroxy-4-methylpentanoate in the cytosol. 2-isopropylmalate hydratase (EC 4.2.1.33), encoded by G_WP_007174019_1 or WP_007174433.1 or WP_007174434.1 or (G_WP_007174019_1 and WP_007174434.1) or (G_WP_007174433_1 and WP_007174434.1).
- H+ + 2 Pyruvate → (S)-2-Acetolactate + CO2 in the cytosol. Acetolactate synthase (EC 2.2.1.6), encoded by WP_007173912.1.
- (R)-2,3-Dihydroxy-3-methylbutanoate + Nicotinamide adenine dinucleotide phosphate ⇌ (S)-2-Acetolactate + H+ + Nicotinamide adenine dinucleotide phosphate - reduced in the cytosol. Ketol-acid reductoisomerase (2,3-dihydroxy-3-methylbutanoate) (EC 1.1.1.86), encoded by WP_007173915.1.
- (R)-2,3-Dihydroxy-3-methylbutanoate → 3-Methyl-2-oxobutanoate + H2O in the cytosol. Dihydroxy-acid dehydratase (2,3-dihydroxy-3-methylbutanoate) (EC 4.2.1.9), encoded by WP_007173911.1.
- 3-Carboxy-2-hydroxy-4-methylpentanoate + Nicotinamide adenine dinucleotide → 3-Carboxy-4-methyl-2-oxopentanoate + H+ + Nicotinamide adenine dinucleotide - reduced in the cytosol. 3-isopropylmalate dehydrogenase (EC 1.1.1.85), encoded by WP_007174430.1.
- 3-Carboxy-4-methyl-2-oxopentanoate + H+ → 4-Methyl-2-oxopentanoate + CO2 in the cytosol. 2-Oxo-4-methyl-3-carboxypentanoate decarboxylation (EC 1.1.1.85), encoded by G_WP_007174430_1 (can also be spontaneous).
- 3-Carboxy-2-hydroxy-4-methylpentanoate ⇌ 2-Isopropylmaleate + H2O in the cytosol. 3-isopropylmalate dehydratase (EC 4.2.1.33), encoded by G_WP_007174019_1 or WP_007174433.1 or WP_007174434.1 or (G_WP_007174019_1 and WP_007174434.1) or (G_WP_007174433_1 and WP_007174434.1).

Genes: WP_007173912.1, WP_007173911.1, WP_007172749.1, WP_007174430.1, G_WP_007174019_1, WP_007174433.1, WP_007174434.1, G_WP_007174433_1, WP_007174435.1, WP_007173915.1, G_WP_007174430_1